One subsystem of Cecum.out.p_ctg.gfa.seq.fa.len.circular.fa.152 (ParkinsonLab/ChickenGIT_modeling), a genome-scale metabolic model of an organism or community that the file does not name: 45 reactions and 5 genes.

1. 2,5-dioxopentanoate:NADP+ 5-oxidoreductase, EC 1.2.1.3, 1.1.1.70
   H2O + NADP + 2,5-Dioxopentanoate ⇌ 2 H+ + NADPH + 2-Oxoglutarate  (cytosol)
   Genes: Cecum_out_p_ctg_gfa_seq_fa_len_circular__356751_358052
   KEGG R00264; MetaNetX MNXR106443

2. Ethanol:NAD+ oxidoreductase, EC 1.1.1.1
   NAD + Ethanol ⇌ H+ + NADH + Acetaldehyde  (cytosol)
   Genes: Cecum_out_p_ctg_gfa_seq_fa_len_circular__583896_581326
   KEGG R00754; MetaNetX MNXR95725

3. Acetaldehyde:NAD+ oxidoreductase, EC 1.2.1.3, 1.1.1.70
   H2O + NAD + Acetaldehyde → 2 H+ + NADH + Acetate  (cytosol)
   Genes: Cecum_out_p_ctg_gfa_seq_fa_len_circular__356751_358052
   KEGG R00710; MetaNetX MNXR95749

4. Acetate:CoA ligase (AMP-forming), EC 6.2.1.1
   ATP + CoA + Acetate → H+ + AMP + PPi + Acetyl-CoA  (cytosol)
   KEGG R00235; MetaNetX MNXR95413

5. ATP:acetate adenylyltransferase, EC 6.2.1.1
   ATP + Acetate → PPi + Acetyl adenylate  (cytosol)
   KEGG R00316; MetaNetX MNXR105307

6. acetyl adenylate:CoA acetyltransferase, EC 6.2.1.1
   CoA + Acetyl adenylate → H+ + AMP + Acetyl-CoA  (cytosol)
   KEGG R00236; MetaNetX MNXR105304

7. aldehyde dehydrogenase, putative / antiquitin, putative, EC 1.2.1.3, 1.1.1.70
   H2O + NADP + Acetaldehyde → 2 H+ + NADPH + Acetate  (cytosol)
   Genes: Cecum_out_p_ctg_gfa_seq_fa_len_circular__356751_358052

8. 3-aminopropanal:NAD+ oxidoreductase, EC 1.2.1.3, 1.1.1.70
   2 H+ + NADH + beta-Alanine ⇌ H2O + NAD + 3-Aminopropanal  (cytosol)
   Genes: Cecum_out_p_ctg_gfa_seq_fa_len_circular__356751_358052
   KEGG R00904; MetaNetX MNXR95748

9. Glycerol:NAD+ oxidoreductase, EC 1.1.1.1
   NAD + Glycerol ⇌ H+ + NADH + D-Glyceraldehyde  (cytosol)
   Genes: Cecum_out_p_ctg_gfa_seq_fa_len_circular__583896_581326 or Cecum_out_p_ctg_gfa_seq_fa_len_circular__980662_979580
   KEGG R01036; MetaNetX MNXR95709

10. D-Glyceraldehyde:NAD+ oxidoreductase, EC 1.2.1.3, 1.1.1.70
   H2O + NAD + D-Glyceraldehyde → 2 H+ + NADH + Glycerate  (cytosol)
   Genes: Cecum_out_p_ctg_gfa_seq_fa_len_circular__356751_358052
   KEGG R01752; MetaNetX MNXR100310

11. 4-Aminobutyraldehyde:NAD+ oxidoreductase, EC 1.2.1.3, 1.1.1.70
   H2O + NADP + 4-Aminobutanal → 2 H+ + NADPH + GABA  (cytosol)
   Genes: Cecum_out_p_ctg_gfa_seq_fa_len_circular__356751_358052
   KEGG R01986; MetaNetX MNXR94991

12. Retinol:NAD+ oxidoreductase, EC 1.1.1.1
   NAD + Retinol ⇌ H+ + NADH + Retinal  (cytosol)
   Genes: Cecum_out_p_ctg_gfa_seq_fa_len_circular__583896_581326
   KEGG R02124; MetaNetX MNXR103439

13. Propane-1,3-diol:NAD+ 1-oxidoreductase, EC 1.1.1.1
   H+ + NADH + Propanal ⇌ NAD + Optal  (cytosol)
   Genes: Cecum_out_p_ctg_gfa_seq_fa_len_circular__1288627_1287488 or Cecum_out_p_ctg_gfa_seq_fa_len_circular__355526_356671 or Cecum_out_p_ctg_gfa_seq_fa_len_circular__583896_581326
   KEGG R02377; MetaNetX MNXR95727

14. 4-aminobutanal:NAD+ 1-oxidoreductase, EC 1.2.1.3, 1.1.1.70
   H2O + NAD + 4-Aminobutanal → 2 H+ + NADH + GABA  (cytosol)
   Genes: Cecum_out_p_ctg_gfa_seq_fa_len_circular__356751_358052
   KEGG R02549; MetaNetX MNXR95191

15. Phenylethylalcohol:NAD+ oxidoreductase, EC 1.1.1.1
   NAD + 2-phenylethanol ⇌ H+ + NADH + alpha-Tolualdehyde  (cytosol)
   Genes: Cecum_out_p_ctg_gfa_seq_fa_len_circular__583896_581326
   KEGG R02611; MetaNetX MNXR95722

16. Indole-3-acetaldehyde:NAD+ oxidoreductase, EC 1.2.1.3, 1.1.1.70
   H2O + NAD + Indoleacetaldehyde ⇌ 2 H+ + NADH + Indoleacetate  (cytosol)
   Genes: Cecum_out_p_ctg_gfa_seq_fa_len_circular__356751_358052
   KEGG R02678; MetaNetX MNXR95744

17. 2-Propyn-1-al:NAD+ oxidoreductase, EC 1.2.1.3, 1.1.1.70
   H2O + NAD + 2-Propyn-1-al ⇌ 2 H+ + NADH + Propynoate  (cytosol)
   Genes: Cecum_out_p_ctg_gfa_seq_fa_len_circular__356751_358052
   KEGG R02940; MetaNetX MNXR107839

18. D-Glucuronolactone:NAD+ oxidoreductase, EC 1.2.1.3, 1.1.1.70
   2 H2O + NAD + Glucurone → 3 H+ + NADH + D-Glucarate  (cytosol)
   Genes: Cecum_out_p_ctg_gfa_seq_fa_len_circular__356751_358052
   KEGG R02957; MetaNetX MNXR95753

19. 4-Trimethylammoniobutanal:NAD+ 1-oxidoreductase, EC 1.2.1.3, 1.1.1.70
   H2O + NAD + 4-Trimethylammoniobutanal ⇌ 2 H+ + NADH + gamma-butyrobetaine  (cytosol)
   Genes: Cecum_out_p_ctg_gfa_seq_fa_len_circular__356751_358052
   KEGG R03283; MetaNetX MNXR108074

20. 3,4-Dihydroxyphenylacetaldehyde:NAD+ oxidoreductase, EC 1.2.1.3, 1.1.1.70
   H2O + NAD + Protocatechuatealdehyde ⇌ 2 H+ + NADH + Homoprotocatechuate  (cytosol)
   Genes: Cecum_out_p_ctg_gfa_seq_fa_len_circular__356751_358052
   KEGG R03300; MetaNetX MNXR94831

21. (S)-Methylmalonate semialdehyde:NAD+ oxidoreductase, EC 1.2.1.3, 1.1.1.70
   H2O + NAD + 3-Oxo-2-methylpropanoate ⇌ 2 H+ + NADH + Methylmalonate  (cytosol)
   Genes: Cecum_out_p_ctg_gfa_seq_fa_len_circular__356751_358052

22. Imidazole acetaldehyde:NAD+ oxidoreductase, EC 1.2.1.3, 1.1.1.70
   H2O + NAD + Imidazole acetaldehyde ⇌ 2 H+ + NADH + 4-Imidazoleacetate  (cytosol)
   Genes: Cecum_out_p_ctg_gfa_seq_fa_len_circular__356751_358052
   KEGG R04065; MetaNetX MNXR95745

23. 4-Hydroxyphenylethanol:NAD+ oxidoreductase, EC 1.1.1.1
   NAD + Tyrosol ⇌ H+ + NADH + 4-Hydroxyphenylacetaldehyde  (cytosol)
   Genes: Cecum_out_p_ctg_gfa_seq_fa_len_circular__583896_581326
   KEGG R04304; MetaNetX MNXR108795

24. rxn03282, EC 1.1.1.1
   NAD + 5beta-Cholestane-3alpha,7alpha,26-triol ⇌ H+ + NADH + 3alpha,7alpha-Dihydroxy-5beta-cholestan-26-al  (cytosol)
   Genes: Cecum_out_p_ctg_gfa_seq_fa_len_circular__583896_581326
   KEGG R04805; MetaNetX MNXR109129

25. 3alpha,7alpha-Dihydroxy-5beta-cholestan-26-al:NAD+ oxidoreductase, EC 1.2.1.3, 1.1.1.70
   H2O + NAD + 3alpha,7alpha-Dihydroxy-5beta-cholestan-26-al ⇌ 2 H+ + NADH + 3alpha,7alpha-Dihydroxy-5beta-cholestanate  (cytosol)
   Genes: Cecum_out_p_ctg_gfa_seq_fa_len_circular__356751_358052
   KEGG R04506; MetaNetX MNXR108934

26. 3,4-Dihydroxyphenylethyleneglycol:NAD+ oxidoreductase, EC 1.1.1.1
   NAD + 3,4-Dihydroxyphenylethyleneglycol ⇌ H+ + NADH + 3,4-Dihydroxymandelaldehyde  (cytosol)
   Genes: Cecum_out_p_ctg_gfa_seq_fa_len_circular__583896_581326
   KEGG R04880; MetaNetX MNXR94833

27. 3,4-Dihydroxymandelaldehyde:NAD+ oxidoreductase, EC 1.2.1.3, 1.1.1.70
   H2O + NAD + 3,4-Dihydroxymandelaldehyde ⇌ 2 H+ + NADH + Dihydroxymandelic acid  (cytosol)
   Genes: Cecum_out_p_ctg_gfa_seq_fa_len_circular__356751_358052
   KEGG R04882; MetaNetX MNXR109188

28. 3-Methoxy-4-hydroxyphenylglycolaldehyde:NAD+ oxidoreductase, EC 1.2.1.3, 1.1.1.70
   H2O + NAD + 3-Methoxy-4-hydroxyphenylglycolaldehyde ⇌ 2 H+ + NADH + Vanillylmandelic acid  (cytosol)
   Genes: Cecum_out_p_ctg_gfa_seq_fa_len_circular__356751_358052
   KEGG R04891; MetaNetX MNXR109196

29. 5-Hydroxyindoleacetaldehyde:NAD+ oxidoreductase, EC 1.2.1.3, 1.1.1.70
   H2O + NAD + 5-Hydroxyindoleacetaldehyde ⇌ 2 H+ + NADH + 5-Hydroxyindoleacetate  (cytosol)
   Genes: Cecum_out_p_ctg_gfa_seq_fa_len_circular__356751_358052
   KEGG R04903; MetaNetX MNXR109205

30. N4-Acetylaminobutanal:NAD+ oxidoreductase, EC 1.2.1.3, 1.1.1.70
   H2O + NAD + N4-Acetylaminobutanal ⇌ 2 H+ + NADH + 4-Acetamidobutanoate  (cytosol)
   Genes: Cecum_out_p_ctg_gfa_seq_fa_len_circular__356751_358052
   KEGG R05050; MetaNetX MNXR101805

31. Chloroacetaldehyde:NAD+ oxidoreductase, EC 1.2.1.3, 1.1.1.70
   H2O + NAD + 2-Chloroethanal ⇌ 2 H+ + NADH + Chloroacetic acid  (cytosol)
   Genes: Cecum_out_p_ctg_gfa_seq_fa_len_circular__356751_358052
   KEGG R05286; MetaNetX MNXR109457

32. 3-Methylbutanol:NAD(P) oxidoreductase, EC 1.1.1.1
   NAD + Isoamyl alcohol ⇌ H+ + NADH + 3-Methylbutanal  (cytosol)
   Genes: Cecum_out_p_ctg_gfa_seq_fa_len_circular__583896_581326
   MetaNetX MNXR95720

33. Aldehyde:NAD+ oxidoreductase, EC 1.2.1.3, 1.1.1.70
   H2O + NAD + Perillaldehyde ⇌ 2 H+ + NADH + Perillic acid  (cytosol)
   Genes: Cecum_out_p_ctg_gfa_seq_fa_len_circular__356751_358052
   KEGG R06366; MetaNetX MNXR110183

34. 1-hydroxymethylnaphthalene:NAD+ oxidoreductase, EC 1.1.1.1
   NAD + 1-Naphthalenemethanol ⇌ H+ + NADH + 1-Naphthaldehyde  (cytosol)
   Genes: Cecum_out_p_ctg_gfa_seq_fa_len_circular__583896_581326
   KEGG R06917; MetaNetX MNXR110642

35. (2-naphthyl)methanol:NAD+ oxidoreductase, EC 1.1.1.1
   NAD + (2-Naphthyl)methanol ⇌ H+ + NADH + 2-Naphthaldehyde  (cytosol)
   Genes: Cecum_out_p_ctg_gfa_seq_fa_len_circular__583896_581326
   KEGG R06927; MetaNetX MNXR110652

36. Trichloroethanol:NAD+ oxidoreductase, EC 1.1.1.1
   H+ + NADH + Chloral hydrate → H2O + NAD + Trichloroethanol  (cytosol)
   Genes: Cecum_out_p_ctg_gfa_seq_fa_len_circular__583896_581326
   KEGG R07105; MetaNetX MNXR110813

37. 1-octanal dehydrogenase (NAD+), EC 1.2.1.3, 1.1.1.70
   H2O + NAD + octanal ⇌ 2 H+ + NADH + octanoate  (cytosol)
   Genes: Cecum_out_p_ctg_gfa_seq_fa_len_circular__356751_358052
   MetaNetX MNXR95760

38. fatty aldehyde dehydrogenase, EC 1.2.1.3, 1.1.1.70
   H2O + NAD + 1-Octanal ⇌ 2 H+ + NADH + octanoate  (cytosol)
   Genes: Cecum_out_p_ctg_gfa_seq_fa_len_circular__356751_358052

39. alcophosphamide:NAD+ oxidoreductase, EC 1.1.1.1
   H+ + NADH + Aldophosphamide ⇌ NAD + Alcophosphamide  (cytosol)
   Genes: Cecum_out_p_ctg_gfa_seq_fa_len_circular__583896_581326
   KEGG R08281; MetaNetX MNXR111836

40. 2-phenyl-1,3-propanediol monocarbamate:NAD+ oxidoreductase, EC 1.1.1.1
   NAD + 2-Phenyl-1,3-propanediol monocarbamate ⇌ H+ + NADH + 3-Carbamoyl-2-phenylpropionaldehyde  (cytosol)
   Genes: Cecum_out_p_ctg_gfa_seq_fa_len_circular__583896_581326
   KEGG R08306; MetaNetX MNXR111858

41. 4-hydroxy-5-phenyltetrahydro-1,3-oxazin-2-one:NAD+ oxidoreductase, EC 1.1.1.1
   NAD + 4-Hydroxy-5-phenyltetrahydro-1,3-oxazin-2-one ⇌ H+ + NADH + 5-Phenyl-1,3-oxazinane-2,4-dione  (cytosol)
   Genes: Cecum_out_p_ctg_gfa_seq_fa_len_circular__583896_581326
   KEGG R08310; MetaNetX MNXR111862

42. trans-3-Chloro-2-propene-1-ol:NAD+ oxidoreductase, EC 1.1.1.1
   NAD + trans-3-Chloro-2-propene-1-ol ⇌ H+ + NADH + 3-Chloroallyl aldehyde  (cytosol)
   Genes: Cecum_out_p_ctg_gfa_seq_fa_len_circular__583896_581326
   KEGG R05233; MetaNetX MNXR109409

43. cis-3-Chloro-2-propene-1-ol:NAD+ oxidoreductase, EC 1.1.1.1
   NAD + cis-3-Chloro-2-propene-1-ol ⇌ H+ + NADH + cis-3-Chloroallyl aldehyde  (cytosol)
   Genes: Cecum_out_p_ctg_gfa_seq_fa_len_circular__583896_581326
   KEGG R05234; MetaNetX MNXR109410

44. 3-Butyn-1-al:NAD+ oxidoreductase, EC 1.2.1.3, 1.1.1.70
   H2O + NAD + 3-Butyn-1-al ⇌ 2 H+ + NADH + 3-Butynoate  (cytosol)
   Genes: Cecum_out_p_ctg_gfa_seq_fa_len_circular__356751_358052

45. ALDEHYDE DEHYDROGENASE, EC 1.2.1.3, 1.1.1.70
   H2O + NAD + 2-Oxopropanal → Pyruvate + 2 H+ + NADH  (cytosol)
   Genes: Cecum_out_p_ctg_gfa_seq_fa_len_circular__356751_358052

Genes: Cecum_out_p_ctg_gfa_seq_fa_len_circular__356751_358052, Cecum_out_p_ctg_gfa_seq_fa_len_circular__583896_581326, Cecum_out_p_ctg_gfa_seq_fa_len_circular__980662_979580, Cecum_out_p_ctg_gfa_seq_fa_len_circular__1288627_1287488, Cecum_out_p_ctg_gfa_seq_fa_len_circular__355526_356671

Subsystem: ethanol degradation II